Glycolysis / Gluconeogenesis in Lacticaseibacillus rhamnosus
Subsystem of Lactobacillus rhamnosus DSM 14870 (Tjmoutinho/Lactobacillus), a genome-scale metabolic model of Lacticaseibacillus rhamnosus. It holds 23 reactions and 33 genes.
The model file names no subsystems; reactions are grouped by the subsystem or pathway that their identifiers have in BiGG, VMH, KEGG or MetaCyc, so a group may be only a fragment of its pathway.

1. ATP:oxaloacetate carboxy-lyase (transphosphorylating;phosphoenolpyruvate-forming) (rxn00247_c), EC 4.1.1.49
   ATP + Oxaloacetate → ADP + CO2 + Phosphoenolpyruvate  (cytosol)
   Genes: 1380361_._3_._peg_._608

2. ITP:oxaloacetate carboxy-lyase (adding ITP; phosphoenolpyruvate-forming) (rxn00519_c), EC 4.1.1.32
   Oxaloacetate + ITP ⇌ CO2 + Phosphoenolpyruvate + IDP  (cytosol)
   Genes: 1380361_._3_._peg_._401

3. ATP:pyruvate 2-O-phosphotransferase (rxn00148_c), EC 2.7.1.40
   ATP + Pyruvate ⇌ ADP + Phosphoenolpyruvate + H+  (cytosol)
   Genes: 1380361_._3_._peg_._100

4. 2-phospho-D-glycerate hydro-lyase (phosphoenolpyruvate-forming) (rxn00459_c), EC 4.2.1.11
   2-Phospho-D-glycerate ⇌ H2O + Phosphoenolpyruvate  (cytosol)
   Genes: 1380361_._3_._peg_._2678

5. Salicin 6-phosphate glucohydrolase (rxn03482_c), EC 3.2.1.86
   H2O + Salicin-6P → beta-D-Glucose 6-phosphate + Saligenin  (cytosol)
   Genes: (1380361_._3_._peg_._1444 or 1380361_._3_._peg_._1811 or 1380361_._3_._peg_._1885 or 1380361_._3_._peg_._2827 or 1380361_._3_._peg_._933) or (1380361_._3_._peg_._1444 or 1380361_._3_._peg_._1811 or 1380361_._3_._peg_._1885 or 1380361_._3_._peg_._2827 or 1380361_._3_._peg_._933)

6. beta-D-Glucose 6-phosphate ketol-isomerase (rxn02380_c), EC 5.3.1.9
   beta-D-Glucose 6-phosphate ⇌ D-fructose-6-phosphate  (cytosol)
   Genes: 1380361_._3_._peg_._2853

7. ATP:beta-D-glucose 6-phosphotransferase (rxn01169_c), EC 2.7.1.1, 2.7.1.2
   ATP + beta-D-Glucose ⇌ ADP + H+ + beta-D-Glucose 6-phosphate  (cytosol)
   Genes: 1380361_._3_._peg_._432

8. alpha-D-Glucose 6-phosphate ketol-isomerase (rxn01977_c), EC 5.1.3.15, 5.3.1.9
   D-glucose-6-phosphate ⇌ beta-D-Glucose 6-phosphate  (cytosol)
   Genes: 1380361_._3_._peg_._2853

9. D-Glyceraldehyde-3-phosphate:NAD+ oxidoreductase(phosphorylating) (rxn00781_c), EC 1.2.1.12, 1.2.1.59
   NAD + Phosphate + Glyceraldehyde3-phosphate ⇌ NADH + H+ + 1,3-Bisphospho-D-glycerate  (cytosol)
   Genes: 1380361_._3_._peg_._2675

10. ATP:3-phospho-D-glycerate 1-phosphotransferase (rxn01100_c), EC 2.7.2.3
   ATP + 3-Phosphoglycerate ⇌ ADP + 1,3-Bisphospho-D-glycerate  (cytosol)
   Genes: 1380361_._3_._peg_._2676

11. 3-phospho-D-glycerate 1,2-phosphomutase (rxn01216_c), EC 5.4.2.1, 5.4.2.4
   H+ + 1,3-Bisphospho-D-glycerate ⇌ DPG  (cytosol)
   Genes: 1380361_._3_._peg_._2657

12. GTP:oxaloacetate carboxy-lyase (adding GTP;phosphoenolpyruvate-forming) (rxn00305_c), EC 4.1.1.32
   Oxaloacetate + GTP → CO2 + GDP + Phosphoenolpyruvate  (cytosol)
   Genes: 1380361_._3_._peg_._401

13. (S)-Lactate:NAD+ oxidoreductase (rxn00499_c), EC 1.1.1.27
   NAD + L-Lactate ⇌ NADH + Pyruvate + H+  (cytosol)
   Genes: (1380361_._3_._peg_._1286 or 1380361_._3_._peg_._1355 or 1380361_._3_._peg_._2370 or 1380361_._3_._peg_._50) or (1380361_._3_._peg_._1286 or 1380361_._3_._peg_._1355 or 1380361_._3_._peg_._2370 or 1380361_._3_._peg_._50)

14. pyruvate:thiamin diphosphate acetaldehydetransferase (decarboxylating) (rxn00011_c), EC 1.2.4.1, 2.2.1.6, 4.1.1.1
   Pyruvate + TPP + H+ → CO2 + 2-Hydroxyethyl-ThPP  (cytosol)
   Genes: 1380361_._3_._peg_._625 or (1380361_._3_._peg_._46 and 1380361_._3_._peg_._47)

15. 2-(alpha-Hydroxyethyl)thiamine diphosphate:lipoamide (rxn02342_c), EC 1.2.4.1
   Lipoamide + 2-Hydroxyethyl-ThPP ⇌ TPP + S-Acetyldihydrolipoamide  (cytosol)
   Genes: 1380361_._3_._peg_._46 and 1380361_._3_._peg_._47

16. acetyl-CoA:enzyme N6-(dihydrolipoyl)lysine S-acetyltransferase (rxn01871_c), EC 2.3.1.12
   Acetyl-CoA + Dihydrolipoamide ⇌ CoA + S-Acetyldihydrolipoamide  (cytosol)
   Genes: 1380361_._3_._peg_._48

17. D-glyceraldehyde-3-phosphate aldose-ketose-isomerase (rxn00747_c), EC 5.3.1.1
   Glyceraldehyde3-phosphate ⇌ Glycerone-phosphate  (cytosol)
   Genes: 1380361_._3_._peg_._2073 or 1380361_._3_._peg_._2677

18. D-Glucose-1-phosphate:D-glucose-1-phosphate 6-phosphotransferase (rxn00705_c), EC 2.7.1.41
   2 H+ + 2 Glucose-1-phosphate ⇌ D-Glucose + alpha-D-glucose-1,6-biphosphate  (cytosol)
   Genes: 1380361_._3_._peg_._1770 or 1380361_._3_._peg_._1777

19. D-glucose 1-epimerase (rxn01171_c), EC 5.1.3.3
   D-Glucose ⇌ beta-D-Glucose  (cytosol)
   Genes: 1380361_._3_._peg_._2416 or 1380361_._3_._peg_._575

20. Arbutin 6-phosphate glucohydrolase (rxn03481_c), EC 3.2.1.86
   H2O + Arbutin-6P → Quinol + beta-D-Glucose 6-phosphate  (cytosol)
   Genes: (1380361_._3_._peg_._1444 or 1380361_._3_._peg_._1811 or 1380361_._3_._peg_._1885 or 1380361_._3_._peg_._2827 or 1380361_._3_._peg_._933) or (1380361_._3_._peg_._1444 or 1380361_._3_._peg_._1811 or 1380361_._3_._peg_._1885 or 1380361_._3_._peg_._2827 or 1380361_._3_._peg_._933)

21. 2-Phospho-D-glycerate 2,3-phosphomutase (rxn01106_c), EC 5.4.2.1, 5.4.2.11, 5.4.2.12
   2-Phospho-D-glycerate ⇌ 3-Phosphoglycerate  (cytosol)
   Genes: 1380361_._3_._peg_._1095 or 1380361_._3_._peg_._891

22. Ethanol:NAD+ oxidoreductase (rxn00543_c), EC 1.1.1.1, 1.1.1.71
   NAD + Ethanol ⇌ NADH + H+ + Acetaldehyde  (cytosol)
   Genes: (1380361_._3_._peg_._1462 or 1380361_._3_._peg_._2513) or (1380361_._3_._peg_._1462 or 1380361_._3_._peg_._2513)

23. alpha-D-Glucose 1-phosphate 1,6-phosphomutase (rxn00704_c), EC 5.4.2.2, 5.4.2.5
   Glucose-1-phosphate ⇌ D-glucose-6-phosphate  (cytosol)
   Genes: 1380361_._3_._peg_._2688